Pathway: Naphthalene degradation - Pseudomonas sp. ATCC 13867
KEGG pathway pdr00626
Organism: Pseudomonas sp. ATCC 13867 (Prokaryotes > Bacteria > other Gammaproteobacteria > Pseudomonas)
The steps and any description are KEGG's general ones. This genome's genes are matched to them by orthology.
Class: Metabolism > Xenobiotics biodegradation and metabolism

Reactions:
  1-Hydroxymethylnaphthalene => 1-Naphthaldehyde. 1-Hydroxymethylnaphthalene + NAD+ <=> 1-Naphthaldehyde + NADH + H+ (R06917, EC 1.1.1.1). Catalysed by S-(hydroxymethyl)glutathione dehydrogenase / alcohol dehydrogenase: H681_07690, H681_12350; alcohol dehydrogenase, propanol-preferring: H681_24465.
  (2-Naphthyl)methanol => 2-Naphthaldehyde. (2-Naphthyl)methanol + NAD+ <=> 2-Naphthaldehyde + NADH + H+ (R06927, EC 1.1.1.1). Catalysed by S-(hydroxymethyl)glutathione dehydrogenase / alcohol dehydrogenase: H681_07690, H681_12350; alcohol dehydrogenase, propanol-preferring: H681_24465.
